One subsystem of YL45 (AGStecher/OMM12-Resource), a genome-scale metabolic model of Turicimonas muris: 5 reactions and 1 gene.

- Glucose-1-phosphate <=> D-glucose-6-phosphate in the cytosol. alpha-D-Glucose 1-phosphate 1,6-phosphomutase (EC 5.4.2.2, 2.7.5.1), encoded by QQQ97635_1.
- Ribose 1-phosphate <=> ribose-5-phosphate in the cytosol. D-Ribose 1,5-phosphomutase (EC 5.4.2.2, 2.7.5.1), encoded by QQQ97635_1.
- alpha-D-Hexose 1-phosphate <=> alpha-D-Hexose 6-phosphate in the cytosol. alpha-D-Hexose 1-phosphate 1,6-phosphomutase (EC 5.4.2.2, 2.7.5.1), encoded by QQQ97635_1.
- Glucose-1-phosphate <=> beta-D-Glucose 6-phosphate in the cytosol. alpha-D-glucose 1,6-phosphomutase (EC 5.4.2.2, 2.7.5.1), encoded by QQQ97635_1.
- Ribose 1-phosphate <=> alpha-D-Ribose 5-phosphate in the cytosol. D-Ribose 1,5-phosphomutase (EC 5.4.2.2, 2.7.5.1), encoded by QQQ97635_1.

Subsystem: starch degradation III